One subsystem of AGORA2 Blautia nov ERR2230066, a genome-scale metabolic model of Blautia nov ERR2230066, version 2.01: 13 reactions and 9 genes.

1. L-aspartate oxidase, EC 1.4.3.16
   L-aspartate + H2O + O2 -> Hydrogen peroxide + Ammonium + Oxaloacetate  (cytosol)
   Genes: ERR2230066.contigs.RAST.CDS.362
   MetaNetX MNXR81763

2. L-aspartate oxidase, EC 1.4.3.16
   L-aspartate + Fumarate -> H+ + Iminoaspartate + Succinate  (cytosol)

3. L-aspartate oxidase, EC 1.4.3.16
   L-aspartate + O2 -> Hydrogen peroxide + H+ + Iminoaspartate  (cytosol)
   Genes: ERR2230066.contigs.RAST.CDS.362
   MetaNetX MNXR81767

4. NAD Kinase, EC 2.7.1.23
   ATP + NAD+ -> ADP + H+ + NADP+  (cytosol)
   Genes: ERR2230066.contigs.RAST.CDS.1429
   Rhea 18632; KEGG R00104; MetaNetX MNXR101882

5. NAD kinase (dTTP), EC 2.7.1.23
   dTTP + NAD+ -> dTDP + H+ + NADP+  (cytosol)
   Genes: ERR2230066.contigs.RAST.CDS.1429
   MetaNetX MNXR94325

6. Purine-Nucleoside Phosphorylase, EC 2.4.2.-, 2.4.2.1
   phosphate + N-Ribosylnicotinamide <-> H+ + Nicotinamide + alpha-D-Ribose 1-phosphate  (cytosol)
   Genes: ERR2230066.contigs.RAST.CDS.535 or ERR2230066.contigs.RAST.CDS.991
   KEGG R02294; MetaNetX MNXR103048

7. nicotinamidase, EC 3.5.1.19
   H2O + Nicotinamide -> Nicotinate + Ammonium  (cytosol)
   Genes: ERR2230066.contigs.RAST.CDS.295
   MetaNetX MNXR83458

8. NAPRTase, EC 2.4.2.11
   H+ + Nicotinate + 5-Phospho-alpha-D-ribose 1-diphosphate -> Nicotinate D-ribonucleotide + Diphosphate  (cytosol)
   Genes: ERR2230066.contigs.RAST.CDS.183
   MetaNetX MNXR101910

9. Nicotinate-Nucleotide Adenylyltransferase, EC 2.7.7.1, 2.7.7.18
   ATP + H+ + Nicotinate D-ribonucleotide -> Deamino-NAD+ + Diphosphate  (cytosol)
   Genes: ERR2230066.contigs.RAST.CDS.3197
   Rhea 22863; KEGG R03005; MetaNetX MNXR101978

10. NAD synthase (nh3), EC 6.3.1.5, 6.3.5.1
   ATP + Deamino-NAD+ + Ammonium -> AMP + H+ + NAD+ + Diphosphate  (cytosol)
   Genes: ERR2230066.contigs.RAST.CDS.945
   Rhea 21191; KEGG R00189; MetaNetX MNXR101897

11. NAD Synthase (Glutamine-Hydrolysing), EC 6.3.5.1
   ATP + Deamino-NAD+ + L-glutamine + H2O -> AMP + L-glutamate + H+ + NAD+ + Diphosphate  (cytosol)
   Genes: ERR2230066.contigs.RAST.CDS.945
   Rhea 24387; KEGG R00257; MetaNetX MNXR97678

12. Nicotinate-nucleotide dimethylbenzimidazole phosphoribosyltransferase, EC 2.4.2.21
   5,6-Dimethylbenzimidazole + Nicotinate D-ribonucleotide -> N1-(5-Phospho-alpha-D-ribosyl)-5,6-dimethylbenzimidazole + H+ + Nicotinate  (cytosol)
   Genes: ERR2230066.contigs.RAST.CDS.1062
   MetaNetX MNXR3837

13. nucleotide phosphatase, EC 2.4.2.1
   H+ + Nicotinate + alpha-D-Ribose 1-phosphate <-> Nicotinate D-ribonucleoside + phosphate  (cytosol)
   Genes: ERR2230066.contigs.RAST.CDS.991 or ERR2230066.contigs.RAST.CDS.535
   MetaNetX MNXR3856

Subsystem: NAD metabolism